Lipids in an organism or community that the file does not name
Subsystem of EhellemSwiss (maureencarey/paradigm), a genome-scale metabolic model of an organism or community that the file does not name. It holds 12 reactions and 3 genes.
The model file names no subsystems; reactions are grouped by the subsystem or pathway that their identifiers have in BiGG, VMH, KEGG or MetaCyc, so a group may be only a fragment of its pathway.

reaction | equation | compartment | EC | gene rule | PMID
Fatty acid  CoA ligase  Iso C140 | ATP + Coenzyme A + Fatty acid (Iso-C14:0) -> AMP + Iso C140 CoA + Diphosphate | cytosol | - | KMI_100830-t26_1-p1 | -
Fatty acid  CoA ligase  anteiso C150 | ATP + Coenzyme A + Fatty acid (Anteiso-C15:0) -> AMP + Anteiso C150 CoA + Diphosphate | cytosol | - | KMI_100830-t26_1-p1 | -
Fatty acid  CoA ligase  Iso C160 | ATP + Coenzyme A + Fatty acid (iso-C16:0) -> AMP + Iso C160 CoA + Diphosphate | cytosol | - | KMI_100830-t26_1-p1 | -
Fatty acid  CoA ligase  Iso C170 | ATP + Coenzyme A + Fatty acid (Iso-C17:0) -> AMP + Iso C170 CoA + Diphosphate | cytosol | - | KMI_100830-t26_1-p1 | -
Fatty acid  CoA ligase  anteiso C170 | ATP + Coenzyme A + Fatty acid (Anteiso-C17:0) -> AMP + Anteiso C170 CoA + Diphosphate | cytosol | - | KMI_100830-t26_1-p1 | -
Acetyl CoA C acyltransferase  decanoyl CoA | Acetyl-CoA + Decanoyl CoA -> 3-Oxododecanoyl-CoA + Coenzyme A | cytosol | 2.3.1.16 | KMI_060860-t26_1-p1 | -
Fatty acid  CoA ligase  anteiso C171 | ATP + Coenzyme A + Fatty acid (Anteiso-C17:1) -> AMP + Anteiso C171 CoA + Diphosphate | cytosol | - | KMI_100830-t26_1-p1 | -
Acetyl CoA C acyltransferase  dodecanoyl CoA | Acetyl-CoA + Dodecanoyl CoA n C120CoA -> 3-Oxotetradecanoyl-CoA + Coenzyme A | cytosol | - | KMI_060860-t26_1-p1 | -
Fatty acid  CoA ligase  Iso C161 | ATP + Coenzyme A + Fatty acid (Iso-C16:1) -> AMP + Iso C161 CoA + Diphosphate | cytosol | - | KMI_100830-t26_1-p1 | -
Fatty acid  CoA ligase  Iso C150 | ATP + Coenzyme A + Fatty acid (Iso-C15:0) -> AMP + Iso C150 CoA + Diphosphate | cytosol | - | KMI_100830-t26_1-p1 | -
Fatty acid  CoA ligase  Iso C171 | ATP + Coenzyme A + Fatty acid (Iso-C17:1) -> AMP + Iso C171 CoA + Diphosphate | cytosol | - | KMI_100830-t26_1-p1 | -
Di trans poly cis Decaprenyl diphosphateisopentenyl diphosphate undecaprenylcistransferase | 7 Isopentenyl diphosphate + Trans trans cis Geranylgeranyl pyrophosphate -> Di trans poly cis Undecaprenyl diphosphate + 7 Diphosphate | cytosol | - | KMI_091940-t26_1-p1 | -

Genes: KMI_100830-t26_1-p1, KMI_060860-t26_1-p1, KMI_091940-t26_1-p1